filtered-Reactions.tbl (DriesClose/Validation-PaRMMoSaHN): trehalose degradation IV
Organism: an organism or community that the file does not name
3 reactions and 1 gene.

1. ATP:D-glucose 6-phosphotransferase (rxn00216_c0), EC 2.7.1.1, 2.7.1.2
   D-Glucose + ATP => H+ + ADP + D-glucose-6-phosphate  (cytosol)
   Genes: KMAKEL_04470

2. ATP:beta-D-glucose 6-phosphotransferase (rxn01169_c0), EC 2.7.1.1, 2.7.1.2
   beta-D-Glucose + ATP => H+ + ADP + beta-D-Glucose 6-phosphate  (cytosol)
   Genes: KMAKEL_04470

3. ATP:alpha-D-glucose 6-phosphotransferase (rxn15249_c0), EC 2.7.1.1, 2.7.1.2
   ATP + ALPHA-D-GLUCOSE => H+ + ADP + 6-O-phosphonato-alpha-D-glucopyranose  (cytosol)
   Genes: KMAKEL_04470